Reactions with no subsystem in an organism or community that the file does not name (part 7 of 10)
Subsystem of Combined_mass_charge_balanced_model (diCenzo-Lab/011_2023_Soybean_FBA), a genome-scale metabolic model of an organism or community that the file does not name. It holds 1472 reactions and 5198 genes.

869. Root R ADENPRIBOSYLTRAN-RXN c
   Root_MNXM168 + Root_MNXM91 → Root_MNXM11 + Root_MNXM14  (cytosol)
   Genes: Root_GN7V-58410 or Root_GN7V-58369 or Root_GN7V-57701 or Root_GN7V-63208 or Root_GN7V-44091 or Root_GN7V-61966 or Root_GN7V-46845 or Root_GN7V-60599 or Root_GN7V-59032 or Root_GN7V-59403 or Root_GN7V-41294 or Root_GN7V-65785 or Root_GN7V-65867 or Root_GN7V-67018

870. Root R PEPCARBOX-RXN c
   Root_MNXM60 + Root_MNXM73 → Root_MNXM46 + Root_MNXM9  (cytosol)
   Genes: Root_GN7V-40511 or Root_GN7V-42875 or Root_GN7V-42956 or Root_GN7V-42981 or Root_GN7V-44774 or Root_GN7V-46591 or Root_GN7V-48672 or Root_GN7V-49116 or Root_GN7V-53580 or Root_GN7V-54362 or Root_GN7V-55737 or Root_GN7V-57825 or Root_GN7V-60296 or Root_GN7V-60392 or Root_GN7V-61034 or Root_GN7V-63575

871. Root R PEPCARBOXYKIN-RXN c
   Root_MNXM3 + Root_MNXM46 → Root_MNXM13 + Root_MNXM73 + Root_MNXM7  (cytosol)
   Genes: Root_GN7V-55577 or Root_GN7V-44890 or Root_GN7V-44934 or Root_GN7V-47348 or Root_GN7V-51274 or Root_GN7V-53393 or Root_GN7V-58263 or Root_GN7V-63099

872. Root R RXN-1884 c
   Root_MNXM4637 + Root_MNXM8 → Root_MNXM1085 + Root_MNXM10 + Root_MNXM1  (cytosol)
   Genes: Root_GN7V-55812 or Root_GN7V-60351

873. Root R RXN-1882 c
   Root_MNXM82 ⇌ Root_MNXM1425  (cytosol)
   Genes: Root_GN7V-41117 or Root_GN7V-48922 or Root_GN7V-53540 or Root_GN7V-54869 or Root_GN7V-61321

874. Root R RXN-7771 c
   Root_MNXM82 → Root_MNXM163814  (cytosol)
   Genes: Root_GN7V-61321 or Root_GN7V-48922 or Root_GN7V-54869 or Root_GN7V-53540 or Root_GN7V-41117

875. Root R RXN-15125 c
   Root_MNXM53 → Root_MNXM2 + Root_MNXM3414  (cytosol)
   Genes: Root_GN7V-64301 or Root_GN7V-57026

876. Root R RXN-15124 c
   Root_MNXM3414 → Root_MNXM9845  (cytosol)

877. Root R SERINE--TRNA-LIGASE-RXN c
   Root_MNXM3 + Root_MNXM53 + Root_MNXM91028 → Root_MNXM11 + Root_MNXM14 + Root_MNXM89803  (cytosol)
   Genes: Root_GN7V-56926 or Root_GN7V-44638 or Root_GN7V-43547 or Root_GN7V-42738

878. Root R SERINE-O-ACETTRAN-RXN c
   Root_MNXM21 + Root_MNXM53 → Root_MNXM12 + Root_MNXM418  (cytosol)
   Genes: Root_GN7V-44308 or Root_GN7V-44907 or Root_GN7V-51161 or Root_GN7V-52357 or Root_GN7V-53129 or Root_GN7V-54891 or Root_GN7V-55149 or Root_GN7V-57443 or Root_GN7V-62125 or Root_GN7V-63283 or Root_GN7V-63617 or Root_GN7V-63880

879. Root R ASPARTATE--TRNA-LIGASE-RXN c
   Root_MNXM3 + Root_MNXM42 + Root_MNXM90752 → Root_MNXM11 + Root_MNXM14 + Root_MNXM167414 + Root_MNXM1  (cytosol)
   Genes: Root_GN7V-41292 or Root_GN7V-41484 or Root_GN7V-45004 or Root_GN7V-53358

880. Root R RXN-1685 c
   Root_MNXM3 + Root_MNXM99 → Root_MNXM1 + Root_MNXM215 + Root_MNXM7  (cytosol)

881. Root R 2.4.1.67-RXN c
   Root_MNXM621 + Root_MNXM878 → Root_MNXM127 + Root_MNXM1503  (cytosol)
   Genes: Root_GN7V-51278

882. Leave R UDPREDUCT-RXN c
   Leave_MNXM17 + Leave_MNXM96993 → Leave_MNXM148 + Leave_MNXM2 + Leave_MNXM572  (cytosol)

883. Leave R RXN-15123 c
   Leave_MNXM145836 + Leave_MNXM2 → Leave_MNXM159 + Leave_MNXM15  (cytosol)

884. Leave R RXN-15127 c
   Leave_MNXM2 + Leave_MNXM9845 → Leave_MNXM15 + Leave_MNXM23  (cytosol)
   Genes: Leave_GN7V-64685 or Leave_GN7V-65708 or Leave_GN7V-65952 or Leave_GN7V-66224

885. Leave R RXN-4704 c
   Leave_MNXM2 + Leave_MNXM3550 → Leave_MNXM1 + Leave_MNXM2641 + Leave_MNXM477  (cytosol)

886. Leave R RXN-4703 c
   Leave_MNXM2641 + Leave_MNXM40 → Leave_MNXM12 + Leave_MNXM3550  (cytosol)
   Genes: Leave_GN7V-64511 or Leave_GN7V-52132 or Leave_GN7V-45443 or Leave_GN7V-57374 or Leave_GN7V-50962 or Leave_GN7V-50766 or Leave_GN7V-62573 or Leave_GN7V-56563 or Leave_GN7V-50484 or Leave_GN7V-55367 or Leave_GN7V-42965 or Leave_GN7V-41986 or Leave_GN7V-60524 or Leave_GN7V-59261

887. Leave R RXN-9015 c
   Leave_MNXM2 + Leave_MNXM408 + Leave_MNXM4 → Leave_MNXM124 + Leave_MNXM22 + Leave_MNXM493  (cytosol)
   Genes: Leave_GN7V-46016 or Leave_GN7V-48571 or Leave_GN7V-59372 or Leave_GN7V-59157 or Leave_GN7V-57836 or Leave_GN7V-49764 or Leave_GN7V-53025 or Leave_GN7V-60367 or Leave_GN7V-43756 or Leave_GN7V-41254 or Leave_GN7V-56338 or Leave_GN7V-59659 or Leave_GN7V-47911 or Leave_GN7V-64417 or Leave_GN7V-57491 or Leave_GN7V-58466 or Leave_GN7V-40510 or Leave_GN7V-60836 or Leave_GN7V-53484 or Leave_GN7V-44932 or Leave_GN7V-60976 or Leave_GN7V-62231

888. Leave R RXN-9629 c
   Leave_MNXM1429 + Leave_MNXM2 → Leave_MNXM12 + Leave_MNXM1 + Leave_MNXM2976  (cytosol)

889. Leave R RXN0-5001 c
   Leave_MNXM2 + Leave_XYLAN → Leave_MNXM348  (cytosol)
   Genes: Leave_GN7V-50077 or Leave_GN7V-49676 or Leave_GN7V-47116

890. Leave R RXN0-5185 c
   Leave_MNXM2 + Leave_MNXM325 → Leave_MNXM341 + Leave_MNXM9  (cytosol)
   Genes: Leave_GN7V-49321 or Leave_GN7V-43544 or Leave_GN7V-42958 or Leave_GN7V-42150 or Leave_GN7V-46716 or Leave_GN7V-58640

891. Leave R GLUCONOKIN-RXN c
   Leave_MNXM341 + Leave_MNXM3 → Leave_MNXM1 + Leave_MNXM325 + Leave_MNXM7  (cytosol)
   Genes: Leave_GN7V-65760 or Leave_GN7V-66121 or Leave_GN7V-40802 or Leave_GN7V-60001

892. Leave R RXN0-5186 c
   Leave_MNXM2 + Leave_MNXM743 → Leave_MNXM1542 + Leave_MNXM9  (cytosol)
   Genes: Leave_GN7V-65526 or Leave_GN7V-66495 or Leave_GN7V-67124 or Leave_GN7V-67212

893. Leave R KETOHEXOKINASE-RXN c
   Leave_MNXM1542 + Leave_MNXM3 → Leave_MNXM1 + Leave_MNXM743 + Leave_MNXM7  (cytosol)
   Genes: Leave_GN7V-64739

894. Leave R RXN0-901 c
   Leave_MNXM174 + Leave_MNXM2 + Leave_MNXM8 → Leave_MNXM10 + Leave_MNXM1 + Leave_MNXM441  (cytosol)
   Genes: Leave_GN7V-50741 or Leave_GN7V-55842 or Leave_GN7V-65339

895. Leave R URICASE c
   2 Leave_MNXM2 + Leave_MNXM441 + Leave_MNXM4 → Leave_MNXM13 + Leave_MNXM22 + Leave_MNXM91795  (cytosol)

896. Leave R RXN66-3 c
   Leave_MNXM2 + Leave_MNXM75 + Leave_MNXM8 → Leave_MNXM10 + 2 Leave_MNXM1 + Leave_MNXM26  (cytosol)
   Genes: Leave_GN7V-61820 or Leave_GN7V-52123 or Leave_GN7V-51587 or Leave_GN7V-51236 or Leave_GN7V-44597 or Leave_GN7V-60209 or Leave_GN7V-61964 or Leave_GN7V-49137 or Leave_GN7V-43049

897. Leave R S-ADENMETSYN-RXN c
   Leave_MNXM2 + Leave_MNXM3 + Leave_MNXM61 → Leave_MNXM11 + Leave_MNXM16 + Leave_MNXM9  (cytosol)
   Genes: Leave_GN7V-62775 or Leave_GN7V-59454 or Leave_GN7V-52426 or Leave_GN7V-42084 or Leave_GN7V-62538 or Leave_GN7V-56152 or Leave_GN7V-58549 or Leave_GN7V-48603 or Leave_GN7V-60338 or Leave_GN7V-52739 or Leave_GN7V-54380 or Leave_GN7V-60432

898. Leave R RXN-1104 c
   Leave_MNXM16 + Leave_MNXM890 → Leave_MNXM19 + Leave_MNXM1 + Leave_MNXM573  (cytosol)
   Genes: Leave_GN7V-52298 or Leave_GN7V-57677 or Leave_GN7V-51392 or Leave_GN7V-49472 or Leave_GN7V-59056 or Leave_GN7V-61268 or Leave_GN7V-49149 or Leave_GN7V-52711 or Leave_GN7V-47516 or Leave_GN7V-62489 or Leave_GN7V-63765 or Leave_GN7V-61761 or Leave_GN7V-49716 or Leave_GN7V-60969 or Leave_GN7V-56670

899. Leave R RXN-1143 c
   Leave_MNXM16 + Leave_MNXM3506 → Leave_MNXM19 + Leave_MNXM1 + Leave_MNXM2283  (cytosol)

900. Leave R UGD-RXN c
   Leave_MNXM2 + Leave_MNXM722710 + 2 Leave_MNXM8 → 2 Leave_MNXM10 + 3 Leave_MNXM1 + Leave_MNXM87  (cytosol)
   Genes: Leave_GN7V-43260 or Leave_GN7V-43574 or Leave_GN7V-44081 or Leave_GN7V-44993 or Leave_GN7V-48422 or Leave_GN7V-51057 or Leave_GN7V-56065 or Leave_GN7V-56393 or Leave_GN7V-58857 or Leave_GN7V-61925

901. Leave R UDP-GLUCURONATE-4-EPIMERASE-RXN c
   Leave_MNXM87 → Leave_MNXM1092  (cytosol)
   Genes: Leave_GN7V-44136 or Leave_GN7V-44440 or Leave_GN7V-46986 or Leave_GN7V-48449 or Leave_GN7V-50963 or Leave_GN7V-54147 or Leave_GN7V-54528 or Leave_GN7V-55151 or Leave_GN7V-57175 or Leave_GN7V-59747 or Leave_GN7V-62832

902. Leave R URUR-RXN c
   Leave_MNXM2 + Leave_MNXM97019 → Leave_MNXM15 + Leave_MNXM490  (cytosol)
   Genes: Leave_GN7V-54172 or Leave_GN7V-59359

903. Leave R Verbascose-Degradation c
   Leave_MNXM2 + Leave_MNXM7880 → Leave_MNXM1503 + Leave_MNXM390  (cytosol)

904. Leave R RXN-8286 c
   2 Leave_MNXM1503 → Leave_MNXM621 + Leave_MNXM7880  (cytosol)
   Genes: Leave_GN7V-57784 or Leave_GN7V-55092 or Leave_GN7V-53731 or Leave_GN7V-42003

905. Leave R RXN-8287 c
   2 Leave_MNXM621 → Leave_MNXM1503 + Leave_MNXM167  (cytosol)
   Genes: Leave_GN7V-57784 or Leave_GN7V-55092 or Leave_GN7V-53731 or Leave_GN7V-42003

906. Leave R GALACTOKIN-RXN c
   Leave_MNXM390 + Leave_MNXM3 → Leave_MNXM1 + Leave_MNXM336 + Leave_MNXM7  (cytosol)
   Genes: Leave_GN7V-56430 or Leave_GN7V-58281 or Leave_GN7V-58897

907. Leave R GALACTURIDYLYLTRANS-RXN c
   Leave_MNXM336 + Leave_MNXM722710 → Leave_MNXM89588 + Leave_MNXM89795  (cytosol)

908. Leave R PHOSPHOGLUCMUT-RXN c
   Leave_MNXM89588 ⇌ Leave_MNXM508  (cytosol)
   Genes: Leave_GN7V-50206 or Leave_GN7V-55679

909. Leave R GLUCOSE-6-PHOSPHATE-1-EPIMERASE-RXN c
   Leave_MNXM215 ⇌ Leave_MNXM508  (cytosol)
   Genes: Leave_GN7V-64688 or Leave_GN7V-64791 or Leave_GN7V-65614 or Leave_GN7V-42137 or Leave_GN7V-42636 or Leave_GN7V-43451 or Leave_GN7V-43818 or Leave_GN7V-48477 or Leave_GN7V-51142 or Leave_GN7V-53247 or Leave_GN7V-54964 or Leave_GN7V-55315 or Leave_GN7V-56609 or Leave_GN7V-57634 or Leave_GN7V-62995

910. Leave R RXN66-532 c
   Leave_MNXM89588 ⇌ Leave_MNXM160  (cytosol)
   Genes: Leave_GN7V-46012 or Leave_GN7V-56203 or Leave_GN7V-55052 or Leave_GN7V-42682 or Leave_GN7V-54652 or Leave_GN7V-42395 or Leave_GN7V-59945 or Leave_GN7V-50206 or Leave_GN7V-55679

911. Leave R MYO-INOSITOL-1-PHOSPHATE-SYNTHASE-RXN c
   Leave_MNXM160 → Leave_MNXM540  (cytosol)
   Genes: Leave_GN7V-47587 or Leave_GN7V-55730 or Leave_GN7V-60501 or Leave_GN7V-61214

912. Leave R MNXR152255
   Leave_UDP-GLUCOSE ⇌ Leave_MNXM89795  (cytosol)

913. TSR_WATER
   Leave_MNXM2 → Root_MNXM2  (cytosol)

914. Leave R DUDPKIN-RXN c
   Leave_MNXM3 + Leave_MNXM572 → Leave_MNXM452 + Leave_MNXM7  (cytosol)
   Genes: Leave_GN7V-45814 or Leave_GN7V-63860

915. Leave R RXN-1685 c
   Leave_MNXM3 + Leave_MNXM99 → Leave_MNXM1 + Leave_MNXM215 + Leave_MNXM7  (cytosol)

916. Root R RIB5PISOM-RXN c
   Root_MNXM722712 ⇌ Root_MNXM145  (cytosol)
   Genes: Root_GN7V-65029 or Root_GN7V-65221 or Root_GN7V-65586 or Root_GN7V-44832 or Root_GN7V-49691 or Root_GN7V-49897 or Root_GN7V-51962 or Root_GN7V-57111

917. Root R RIBULP3EPIM-RXN c
   Root_MNXM145 ⇌ Root_MNXM186  (cytosol)
   Genes: Root_GN7V-41309 or Root_GN7V-41776 or Root_GN7V-44965 or Root_GN7V-61836

918. Root R DUDPKIN-RXN c
   Root_MNXM3 + Root_MNXM572 → Root_MNXM452 + Root_MNXM7  (cytosol)
   Genes: Root_GN7V-45814 or Root_GN7V-63860

919. Root R MANNKIN-RXN c
   Root_MNXM182 + Root_MNXM3 → Root_MNXM1 + Root_MNXM7 + Root_MNXM90447  (cytosol)
   Genes: Root_GN7V-43253 or Root_GN7V-57088 or Root_GN7V-49822 or Root_GN7V-41644

920. Root R PHOSMANMUT-RXN c
   Root_MNXM90447 → Root_MNXM721  (cytosol)
   Genes: Root_GN7V-42682 or Root_GN7V-54652 or Root_GN7V-42395 or Root_GN7V-60768 or Root_GN7V-63967

921. Root R MEVALONATE-KINASE-RXN c
   Root_MNXM333 + Root_MNXM3 → Root_MNXM1 + Root_MNXM567 + Root_MNXM7  (cytosol)
   Genes: Root_GN7V-55251 or Root_GN7V-59296

922. Root R Mg tx
   0.25 Root_MNXM3 → 0.25 Root_MNXM1 + Root_MNXM653 + 0.25 Root_MNXM7 + 0.25 Root_MNXM9  (cytosol)

923. Root R NH4 tx
   0.25 Root_MNXM3 → Root_MNXM15 + 0.25 Root_MNXM1 + 0.25 Root_MNXM7 + 0.25 Root_MNXM9  (cytosol) Closed in the default model.

924. Root R PANTOTHENATE-KIN-RXN c
   Root_MNXM364 + Root_MNXM3 → Root_MNXM1 + Root_MNXM415 + Root_MNXM7  (cytosol)
   Genes: Root_GN7V-45423 or Root_GN7V-46648 or Root_GN7V-48213 or Root_GN7V-48430 or Root_GN7V-48786 or Root_GN7V-50285 or Root_GN7V-50961 or Root_GN7V-58808 or Root_GN7V-59196

925. Root R PHENYLALANINE--TRNA-LIGASE-RXN c
   Root_MNXM3 + Root_MNXM90753 + Root_MNXM97 → Root_MNXM11 + Root_MNXM14 + Root_MNXM162944  (cytosol)
   Genes: Root_GN7V-44048 or Root_GN7V-49842 or Root_GN7V-52330 or Root_GN7V-53020 or Root_GN7V-53098 or Root_GN7V-53805 or Root_GN7V-60526 or Root_GN7V-61170 or Root_GN7V-63865

926. Root R PNKIN-RXN c
   Root_MNXM3 + Root_MNXM419 → Root_MNXM1 + Root_MNXM454 + Root_MNXM7  (cytosol)
   Genes: Root_GN7V-42051 or Root_GN7V-57000

927. Root R PNPOXI-RXN c
   Root_MNXM454 + Root_MNXM4 → Root_MNXM161 + Root_MNXM22  (cytosol)
   Genes: Root_GN7V-65459 or Root_GN7V-66152 or Root_GN7V-51722

928. Root R PRPPSYN-RXN c
   Root_MNXM3 + Root_MNXM722712 → Root_MNXM14 + Root_MNXM1 + Root_MNXM91  (cytosol)
   Genes: Root_GN7V-40519 or Root_GN7V-40545 or Root_GN7V-41199 or Root_GN7V-42011 or Root_GN7V-49448 or Root_GN7V-52088 or Root_GN7V-56598 or Root_GN7V-61153

929. Root R Pi tx
   0.25 Root_MNXM3 → 0.25 Root_MNXM1 + 0.25 Root_MNXM7 + 1.25 Root_MNXM9  (cytosol)

930. Nodule R RXN-15345 c
   Nodule_MNXM15900 ⇌ Nodule_MNXM38271  (cytosol)

931. Nodule R TRYPTOPHAN-AMINOTRANSFERASE-RXN c
   Nodule_MNXM20 + Nodule_MNXM94 → Nodule_MNXM315 + Nodule_MNXM89557  (cytosol)
   Genes: Nodule_GN7V-64082

932. Nodule R NAD-KIN-RXN c
   Nodule_MNXM3 + Nodule_MNXM8 → Nodule_MNXM1 + Nodule_MNXM5 + Nodule_MNXM7  (cytosol)
   Genes: Nodule_GN7V-61303

933. Nodule R Pi tx
   0.25 Nodule_MNXM3 → 0.25 Nodule_MNXM1 + 0.25 Nodule_MNXM7 + 1.25 Nodule_MNXM9  (cytosol)

934. Nodule R SO4 tx
   0.25 Nodule_MNXM3 → 0.25 Nodule_MNXM1 + Nodule_MNXM58 + 0.25 Nodule_MNXM7 + 0.25 Nodule_MNXM9  (cytosol)

935. Nodule R MNXM1026 xt
   0.25 Nodule_MNXM3 → Nodule_MNXM1026 + 0.25 Nodule_MNXM1 + 0.25 Nodule_MNXM7 + 0.25 Nodule_MNXM9  (cytosol)

936. Nodule R MNXM111 xt
   0.25 Nodule_MNXM3 → Nodule_MNXM111 + 0.25 Nodule_MNXM1 + 0.25 Nodule_MNXM7 + 0.25 Nodule_MNXM9  (cytosol)

937. Nodule R PEPCARBOX-RXN c
   Nodule_MNXM60 + Nodule_MNXM73 → Nodule_MNXM46 + Nodule_MNXM9  (cytosol)
   Genes: Nodule_GN7V-61034

938. Root R URIDINEKIN-RXN c
   Root_MNXM288 + Root_MNXM3 → Root_MNXM1 + Root_MNXM7 + Root_MNXM80  (cytosol)
   Genes: Root_GN7V-63635 or Root_GN7V-52699 or Root_GN7V-47017 or Root_GN7V-49186 or Root_GN7V-58870 or Root_GN7V-47528 or Root_GN7V-47502 or Root_GN7V-53561 or Root_GN7V-46864 or Root_GN7V-52110 or Root_GN7V-63915 or Root_GN7V-63396 or Root_GN7V-64050 or Root_GN7V-40850 or Root_GN7V-58923 or Root_GN7V-64660 or Root_GN7V-65041 or Root_GN7V-65555 or Root_GN7V-66031 or Root_GN7V-66545 or Root_GN7V-66851

939. Root R RXN-12002 c
   Root_MNXM3 + Root_MNXM80 → Root_MNXM17 + Root_MNXM7  (cytosol)
   Genes: Root_GN7V-57478 or Root_GN7V-53822 or Root_GN7V-64854 or Root_GN7V-65695 or Root_GN7V-40717 or Root_GN7V-45173 or Root_GN7V-46606 or Root_GN7V-51778 or Root_GN7V-54241 or Root_GN7V-54701 or Root_GN7V-57850 or Root_GN7V-61518

940. Leave R ASPARTATE--TRNA-LIGASE-RXN c
   Leave_MNXM3 + Leave_MNXM42 + Leave_MNXM90752 → Leave_MNXM11 + Leave_MNXM14 + Leave_MNXM167414 + Leave_MNXM1  (cytosol)
   Genes: Leave_GN7V-41292 or Leave_GN7V-41484 or Leave_GN7V-45004 or Leave_GN7V-53358

941. Root R RXN-13408 c
   Root_MNXM8 + Root_MNXM98 → Root_MNXM10 + Root_MNXM1 + Root_MNXM46  (cytosol)
   Genes: Root_GN7V-43515 or Root_GN7V-64411

942. Root R RXN-2601 c
   Root_MNXM264 + Root_MNXM474 → Root_MNXM12 + Root_MNXM2870  (cytosol)
   Genes: Root_GN7V-64351 or Root_GN7V-53575 or Root_GN7V-64695 or Root_GN7V-65910 or Root_GN7V-66526

943. Root R UDP-GLUCOSE-46-DEHYDRATASE-RXN c
   Root_MNXM722710 → Root_MNXM2873 + Root_MNXM2  (cytosol)
   Genes: Root_GN7V-58243 or Root_GN7V-51777 or Root_GN7V-51058 or Root_GN7V-44821 or Root_GN7V-62664 or Root_GN7V-61287 or Root_GN7V-43432 or Root_GN7V-52732 or Root_GN7V-57008

944. Root R RXN-15513 c
   Root_MNXM275 ⇌ Root_MNXM126  (cytosol)
   Genes: Root_GN7V-53740 or Root_GN7V-64313 or Root_GN7V-57453 or Root_GN7V-52938 or Root_GN7V-59827 or Root_GN7V-47764 or Root_GN7V-47034 or Root_GN7V-62483 or Root_GN7V-41742 or Root_GN7V-64842 or Root_GN7V-66208

945. Leave R OHMETPYRKIN-RXN c
   Leave_MNXM3 + Leave_MNXM874 → Leave_MNXM1 + Leave_MNXM790 + Leave_MNXM7  (cytosol)
   Genes: Leave_GN7V-63291 or Leave_GN7V-44814

946. Leave R PYRIMSYN3-RXN c
   Leave_MNXM3 + Leave_MNXM790 → Leave_MNXM1135 + Leave_MNXM7  (cytosol)
   Genes: Leave_GN7V-63291 or Leave_GN7V-44814

947. Leave R THIAZOLSYN3-RXN c
   Leave_MNXM3 + Leave_MNXM962 → Leave_MNXM1 + Leave_MNXM7 + Leave_MNXM960  (cytosol)
   Genes: Leave_GN7V-50922

948. Leave R RXN4FS-14 c
   Leave_MNXM90088 ⇌ Leave_MNXM82  (cytosol)

949. Leave R RXN-1882 c
   Leave_MNXM82 ⇌ Leave_MNXM1425  (cytosol)
   Genes: Leave_GN7V-41117 or Leave_GN7V-48922 or Leave_GN7V-53540 or Leave_GN7V-54869 or Leave_GN7V-61321

950. Leave R RXN-7772 c
   Leave_MNXM163814 ⇌ Leave_MNXM1425  (cytosol)
   Genes: Leave_GN7V-61321 or Leave_GN7V-48922 or Leave_GN7V-54869 or Leave_GN7V-53540 or Leave_GN7V-41117

951. Leave R RXN-7771 c
   Leave_MNXM82 → Leave_MNXM163814  (cytosol)
   Genes: Leave_GN7V-61321 or Leave_GN7V-48922 or Leave_GN7V-54869 or Leave_GN7V-53540 or Leave_GN7V-41117

952. Leave R RXN-1884 c
   Leave_MNXM4637 + Leave_MNXM8 → Leave_MNXM1085 + Leave_MNXM10 + Leave_MNXM1  (cytosol)
   Genes: Leave_GN7V-55812 or Leave_GN7V-60351

953. Leave R 5.3.1.23-RXN c
   Leave_MNXM407 → Leave_MNXM522  (cytosol)
   Genes: Leave_GN7V-53707 or Leave_GN7V-54491

954. Leave R R145-RXN c
   Leave_MNXM522 → Leave_MNXM162358 + Leave_MNXM2  (cytosol)
   Genes: Leave_GN7V-63574 or Leave_GN7V-47253 or Leave_GN7V-59159 or Leave_GN7V-65325 or Leave_GN7V-67186

955. Leave R ADENPRIBOSYLTRAN-RXN c
   Leave_MNXM168 + Leave_MNXM91 → Leave_MNXM11 + Leave_MNXM14  (cytosol)
   Genes: Leave_GN7V-58410 or Leave_GN7V-58369 or Leave_GN7V-57701 or Leave_GN7V-63208 or Leave_GN7V-44091 or Leave_GN7V-61966 or Leave_GN7V-46845 or Leave_GN7V-60599 or Leave_GN7V-59032 or Leave_GN7V-59403 or Leave_GN7V-41294 or Leave_GN7V-65785 or Leave_GN7V-65867 or Leave_GN7V-67018

956. Leave R RXN-3541 c
   4 Leave_MNXM129 + Leave_MNXM4 → 4 Leave_MNXM1844 + 2 Leave_MNXM2  (cytosol)
   Genes: Leave_GN7V-57447 or Leave_GN7V-64865 or Leave_GN7V-65132 or Leave_GN7V-65763 or Leave_GN7V-67081 or Leave_GN7V-41165 or Leave_GN7V-43327 or Leave_GN7V-44413 or Leave_GN7V-44943 or Leave_GN7V-46078 or Leave_GN7V-46284 or Leave_GN7V-46719 or Leave_GN7V-46888 or Leave_GN7V-47961 or Leave_GN7V-48323 or Leave_GN7V-50015 or Leave_GN7V-50126 or Leave_GN7V-50339 or Leave_GN7V-50827 or Leave_GN7V-51494 or Leave_GN7V-54886 or Leave_GN7V-56941 or Leave_GN7V-57451 or Leave_GN7V-58255 or Leave_GN7V-58366 or Leave_GN7V-58802 or Leave_GN7V-59112 or Leave_GN7V-59662 or Leave_GN7V-60330 or Leave_GN7V-61726 or Leave_GN7V-62304

957. Leave R F16ALDOLASE-RXN c
   Leave_MNXM90006 ⇌ Leave_MNXM74 + Leave_MNXM77  (cytosol)
   Genes: Leave_GN7V-64230 or Leave_GN7V-58287 or Leave_GN7V-51992 or Leave_GN7V-61737 or Leave_GN7V-51502 or Leave_GN7V-56214 or Leave_GN7V-58257 or Leave_GN7V-50120 or Leave_GN7V-55582 or Leave_GN7V-48939 or Leave_GN7V-48629 or Leave_GN7V-52776 or Leave_GN7V-44396 or Leave_GN7V-52823 or Leave_GN7V-40724

958. Leave R TRIOSEPISOMERIZATION-RXN c
   Leave_MNXM74 ⇌ Leave_MNXM77  (cytosol)
   Genes: Leave_GN7V-41195 or Leave_GN7V-43566 or Leave_GN7V-43698 or Leave_GN7V-44268 or Leave_GN7V-44948 or Leave_GN7V-49009

959. Leave R RIB5PISOM-RXN c
   Leave_MNXM722712 ⇌ Leave_MNXM145  (cytosol)
   Genes: Leave_GN7V-65029 or Leave_GN7V-65221 or Leave_GN7V-65586 or Leave_GN7V-44832 or Leave_GN7V-49691 or Leave_GN7V-49897 or Leave_GN7V-51962 or Leave_GN7V-57111

960. Leave R RIBULP3EPIM-RXN c
   Leave_MNXM145 ⇌ Leave_MNXM186  (cytosol)
   Genes: Leave_GN7V-41309 or Leave_GN7V-41776 or Leave_GN7V-44965 or Leave_GN7V-61836

961. Leave R GLYCINE--TRNA-LIGASE-RXN c
   Leave_MNXM29 + Leave_MNXM3 + Leave_MNXM90340 → Leave_MNXM11 + Leave_MNXM14 + Leave_MNXM162943  (cytosol)
   Genes: Leave_GN7V-50397 or Leave_GN7V-50708 or Leave_GN7V-51187 or Leave_GN7V-58389 or Leave_GN7V-62933

962. Leave R ISOLEUCINE--TRNA-LIGASE-RXN c
   Leave_MNXM231 + Leave_MNXM3 + Leave_MNXM90879 → Leave_MNXM11 + Leave_MNXM14 + Leave_MNXM16648  (cytosol)
   Genes: Leave_GN7V-48913 or Leave_GN7V-49916 or Leave_GN7V-58753

963. Leave R L-ARABINOKINASE-RXN c
   Leave_MNXM3 + Leave_MNXM91126 → Leave_MNXM1 + Leave_MNXM2808 + Leave_MNXM7  (cytosol)
   Genes: Leave_GN7V-41944 or Leave_GN7V-56473

964. Leave R LEUCINE--TRNA-LIGASE-RXN c
   Leave_MNXM140 + Leave_MNXM3 + Leave_MNXM90880 → Leave_MNXM11 + Leave_MNXM14 + Leave_MNXM8390  (cytosol)
   Genes: Leave_GN7V-41877 or Leave_GN7V-42788 or Leave_GN7V-50485 or Leave_GN7V-62679

965. Leave R LYSINE--TRNA-LIGASE-RXN c
   Leave_MNXM3 + Leave_MNXM78 + Leave_MNXM90881 → Leave_MNXM11 + Leave_MNXM14 + Leave_MNXM164671  (cytosol)
   Genes: Leave_GN7V-65711 or Leave_GN7V-42798 or Leave_GN7V-48695 or Leave_GN7V-49581 or Leave_GN7V-52649 or Leave_GN7V-54343 or Leave_GN7V-57604

966. Leave R MANNKIN-RXN c
   Leave_MNXM182 + Leave_MNXM3 → Leave_MNXM1 + Leave_MNXM7 + Leave_MNXM90447  (cytosol)
   Genes: Leave_GN7V-43253 or Leave_GN7V-57088 or Leave_GN7V-49822 or Leave_GN7V-41644

967. Leave R PHOSMANMUT-RXN c
   Leave_MNXM90447 → Leave_MNXM721  (cytosol)
   Genes: Leave_GN7V-42682 or Leave_GN7V-54652 or Leave_GN7V-42395 or Leave_GN7V-60768 or Leave_GN7V-63967

968. Leave R MEVALONATE-KINASE-RXN c
   Leave_MNXM333 + Leave_MNXM3 → Leave_MNXM1 + Leave_MNXM567 + Leave_MNXM7  (cytosol)
   Genes: Leave_GN7V-55251 or Leave_GN7V-59296

969. Leave R PANTOTHENATE-KIN-RXN c
   Leave_MNXM364 + Leave_MNXM3 → Leave_MNXM1 + Leave_MNXM415 + Leave_MNXM7  (cytosol)
   Genes: Leave_GN7V-45423 or Leave_GN7V-46648 or Leave_GN7V-48213 or Leave_GN7V-48430 or Leave_GN7V-48786 or Leave_GN7V-50285 or Leave_GN7V-50961 or Leave_GN7V-58808 or Leave_GN7V-59196

970. Leave R PHENYLALANINE--TRNA-LIGASE-RXN c
   Leave_MNXM3 + Leave_MNXM90753 + Leave_MNXM97 → Leave_MNXM11 + Leave_MNXM14 + Leave_MNXM162944  (cytosol)
   Genes: Leave_GN7V-44048 or Leave_GN7V-49842 or Leave_GN7V-52330 or Leave_GN7V-53020 or Leave_GN7V-53098 or Leave_GN7V-53805 or Leave_GN7V-60526 or Leave_GN7V-61170 or Leave_GN7V-63865

971. Leave R PNKIN-RXN c
   Leave_MNXM3 + Leave_MNXM419 → Leave_MNXM1 + Leave_MNXM454 + Leave_MNXM7  (cytosol)
   Genes: Leave_GN7V-42051 or Leave_GN7V-57000

972. Leave R PRPPSYN-RXN c
   Leave_MNXM3 + Leave_MNXM722712 → Leave_MNXM14 + Leave_MNXM1 + Leave_MNXM91  (cytosol)
   Genes: Leave_GN7V-40519 or Leave_GN7V-40545 or Leave_GN7V-41199 or Leave_GN7V-42011 or Leave_GN7V-49448 or Leave_GN7V-52088 or Leave_GN7V-56598 or Leave_GN7V-61153

973. Leave R SERINE--TRNA-LIGASE-RXN c
   Leave_MNXM3 + Leave_MNXM53 + Leave_MNXM91028 → Leave_MNXM11 + Leave_MNXM14 + Leave_MNXM89803  (cytosol)
   Genes: Leave_GN7V-56926 or Leave_GN7V-44638 or Leave_GN7V-43547 or Leave_GN7V-42738

974. Leave R THREONINE--TRNA-LIGASE-RXN c
   Leave_MNXM142 + Leave_MNXM3 + Leave_MNXM90883 → Leave_MNXM11 + Leave_MNXM14 + Leave_MNXM167417  (cytosol)
   Genes: Leave_GN7V-64580 or Leave_GN7V-45962 or Leave_GN7V-54521 or Leave_GN7V-55657 or Leave_GN7V-63665

975. Leave R TRYPTOPHAN--TRNA-LIGASE-RXN c
   Leave_MNXM3 + Leave_MNXM90755 + Leave_MNXM94 → Leave_MNXM11 + Leave_MNXM14 + Leave_MNXM167418  (cytosol)
   Genes: Leave_GN7V-42404 or Leave_GN7V-49182 or Leave_GN7V-56499 or Leave_GN7V-58448

976. Leave R TYROSINE--TRNA-LIGASE-RXN c
   Leave_MNXM3 + Leave_MNXM76 + Leave_MNXM90668 → Leave_MNXM11 + Leave_MNXM14 + Leave_MNXM16655  (cytosol)
   Genes: Leave_GN7V-44563 or Leave_GN7V-48437 or Leave_GN7V-52011 or Leave_GN7V-53270 or Leave_GN7V-58980

977. Leave R SERINE-O-ACETTRAN-RXN c
   Leave_MNXM21 + Leave_MNXM53 → Leave_MNXM12 + Leave_MNXM418  (cytosol)
   Genes: Leave_GN7V-44308 or Leave_GN7V-44907 or Leave_GN7V-51161 or Leave_GN7V-52357 or Leave_GN7V-53129 or Leave_GN7V-54891 or Leave_GN7V-55149 or Leave_GN7V-57443 or Leave_GN7V-62125 or Leave_GN7V-63283 or Leave_GN7V-63617 or Leave_GN7V-63880

978. Leave R PEPCARBOX-RXN c
   Leave_MNXM60 + Leave_MNXM73 → Leave_MNXM46 + Leave_MNXM9  (cytosol)
   Genes: Leave_GN7V-40511 or Leave_GN7V-42875 or Leave_GN7V-42956 or Leave_GN7V-42981 or Leave_GN7V-44774 or Leave_GN7V-46591 or Leave_GN7V-48672 or Leave_GN7V-49116 or Leave_GN7V-53580 or Leave_GN7V-54362 or Leave_GN7V-55737 or Leave_GN7V-57825 or Leave_GN7V-60296 or Leave_GN7V-60392 or Leave_GN7V-61034 or Leave_GN7V-63575

979. Leave R RXN-2601 c
   Leave_MNXM264 + Leave_MNXM474 → Leave_MNXM12 + Leave_MNXM2870  (cytosol)
   Genes: Leave_GN7V-64351 or Leave_GN7V-53575 or Leave_GN7V-64695 or Leave_GN7V-65910 or Leave_GN7V-66526

980. Leave R UDP-GLUCOSE-46-DEHYDRATASE-RXN c
   Leave_MNXM722710 → Leave_MNXM2873 + Leave_MNXM2  (cytosol)
   Genes: Leave_GN7V-58243 or Leave_GN7V-51777 or Leave_GN7V-51058 or Leave_GN7V-44821 or Leave_GN7V-62664 or Leave_GN7V-61287 or Leave_GN7V-43432 or Leave_GN7V-52732 or Leave_GN7V-57008

981. Leave R F16ALDOLASE-RXN p
   Leave_MNXM90006 ⇌ Leave_MNXM74 + Leave_MNXM77  (compartment p)
   Genes: Leave_GN7V-64230 or Leave_GN7V-58287 or Leave_GN7V-51992 or Leave_GN7V-61737 or Leave_GN7V-51502 or Leave_GN7V-56214 or Leave_GN7V-58257 or Leave_GN7V-50120 or Leave_GN7V-55582 or Leave_GN7V-48939 or Leave_GN7V-48629 or Leave_GN7V-52776 or Leave_GN7V-44396 or Leave_GN7V-52823 or Leave_GN7V-40724

982. Leave R TRIOSEPISOMERIZATION-RXN p
   Leave_MNXM74 ⇌ Leave_MNXM77  (compartment p)
   Genes: Leave_GN7V-41195 or Leave_GN7V-43566 or Leave_GN7V-43698 or Leave_GN7V-44268 or Leave_GN7V-44948 or Leave_GN7V-49009

983. Leave R PGLUCISOM-RXN p
   Leave_MNXM508 ⇌ Leave_MNXM89621  (compartment p)
   Genes: Leave_GN7V-56508 or Leave_GN7V-49500 or Leave_GN7V-43227 or Leave_GN7V-59974 or Leave_GN7V-47550

984. Leave R SERINE-O-ACETTRAN-RXN p
   Leave_MNXM21 + Leave_MNXM53 → Leave_MNXM12 + Leave_MNXM418  (compartment p)
   Genes: Leave_GN7V-44308 or Leave_GN7V-44907 or Leave_GN7V-51161 or Leave_GN7V-52357 or Leave_GN7V-53129 or Leave_GN7V-54891 or Leave_GN7V-55149 or Leave_GN7V-57443 or Leave_GN7V-62125 or Leave_GN7V-63283 or Leave_GN7V-63617 or Leave_GN7V-63880

985. Leave R RXN-961 p
   Leave_MNXM1276 + Leave_MNXM4 → Leave_MNXM126 + 2 Leave_MNXM1 + Leave_MNXM2074  (compartment p)

986. Leave R RXN0-2381 p
   Leave_MNXM866 → Leave_MNXM377 + Leave_MNXM74  (compartment p)
   Genes: Leave_GN7V-56753 or Leave_GN7V-56577 or Leave_GN7V-63395 or Leave_GN7V-49636 or Leave_GN7V-59000 or Leave_GN7V-50066 or Leave_GN7V-43081 or Leave_GN7V-53307

987. Leave R RIB5PISOM-RXN p
   Leave_MNXM722712 ⇌ Leave_MNXM145  (compartment p)
   Genes: Leave_GN7V-65029 or Leave_GN7V-65221 or Leave_GN7V-65586 or Leave_GN7V-44832 or Leave_GN7V-49691 or Leave_GN7V-49897 or Leave_GN7V-51962 or Leave_GN7V-57111

988. Leave R PHOSPHORIBULOKINASE-RXN p
   Leave_MNXM145 + Leave_MNXM3 → Leave_MNXM1276 + Leave_MNXM1 + Leave_MNXM7  (compartment p)
   Genes: Leave_GN7V-45042 or Leave_GN7V-46588

989. Leave R 2.7.1.148-RXN p
   Leave_MNXM1642 + Leave_MNXM3 → Leave_MNXM1641 + Leave_MNXM1 + Leave_MNXM7  (compartment p)
   Genes: Leave_GN7V-40941 or Leave_GN7V-52484 or Leave_GN7V-60062

990. Leave R RXN0-302 p
   Leave_MNXM1641 → Leave_MNXM1168 + Leave_MNXM31  (compartment p)
   Genes: Leave_GN7V-56529 or Leave_GN7V-57847

991. Leave R CMPKI-RXN p
   Leave_MNXM31 + Leave_MNXM3 → Leave_MNXM220 + Leave_MNXM7  (compartment p)
   Genes: Leave_GN7V-54701 or Leave_GN7V-57850

992. Leave R ACETYL-COA-CARBOXYLTRANSFER-RXN p
   Leave_MNXM21 + Leave_MNXM3 + Leave_MNXM60 → Leave_MNXM1 + Leave_MNXM40 + Leave_MNXM7 + Leave_MNXM9  (compartment p)
   Genes: Leave_GN7V-45360 or Leave_GN7V-61331 or Leave_GN7V-48703 or Leave_GN7V-53174 or Leave_GN7V-42384 or Leave_GN7V-64177 or Leave_GN7V-63156 or Leave_GN7V-44892 or Leave_GN7V-62788 or Leave_GN7V-42756 or Leave_GN7V-54808 or Leave_GN7V-41209 or Leave_GN7V-58839 or Leave_GN7V-46696 or Leave_GN7V-64824 or Leave_GN7V-65108 or Leave_GN7V-66203 or Leave_GN7V-66686 or Leave_GN7V-66858 or Leave_GN7V-66982

993. Leave R AIRS-RXN p
   Leave_MNXM3 + Leave_MNXM568 → Leave_MNXM1 + Leave_MNXM388 + Leave_MNXM7 + Leave_MNXM9  (compartment p)
   Genes: Leave_GN7V-55901 or Leave_GN7V-58031

994. Leave R ASPARTATEKIN-RXN p
   Leave_MNXM3 + Leave_MNXM42 → Leave_MNXM1177 + Leave_MNXM1 + Leave_MNXM7  (compartment p)
   Genes: Leave_GN7V-42560 or Leave_GN7V-43545 or Leave_GN7V-44712 or Leave_GN7V-49052 or Leave_GN7V-54425 or Leave_GN7V-60591 or Leave_GN7V-64126

995. Leave R GLY3KIN-RXN p
   Leave_MNXM189 + Leave_MNXM3 → Leave_MNXM126 + Leave_MNXM1 + Leave_MNXM7  (compartment p)
   Genes: Leave_GN7V-41514 or Leave_GN7V-45904

996. Leave R SAICARSYN-RXN p
   Leave_MNXM3 + Leave_MNXM42 + Leave_MNXM507 → 3 Leave_MNXM1 + Leave_MNXM607 + Leave_MNXM7 + Leave_MNXM9  (compartment p)
   Genes: Leave_GN7V-43873 or Leave_GN7V-64051

997. Leave R AMPSYN-RXN p
   Leave_MNXM565 → Leave_MNXM14 + 2 Leave_MNXM1 + Leave_MNXM93  (compartment p)
   Genes: Leave_GN7V-46458 or Leave_GN7V-54955 or Leave_GN7V-64295

998. Leave R 4.2.1.58-RXN p
   Leave_MNXM91793 → Leave_MNXM2 + Leave_MNXM8467  (compartment p)
   Genes: Leave_GN7V-50499 or Leave_GN7V-53944 or Leave_GN7V-64691 or Leave_GN7V-66817 or Leave_GN7V-67236

999. Leave R CELLULOSE-SYNTHASE-UDP-FORMING-RXN c
   Leave_UDP-GLUCOSE → Leave_MNXM17 + Leave_MNXM1 + Leave_MNXM4897  (cytosol)
   Genes: Leave_GN7V-65475 or Leave_GN7V-41012 or Leave_GN7V-41082 or Leave_GN7V-42567 or Leave_GN7V-42790 or Leave_GN7V-44026 or Leave_GN7V-44174 or Leave_GN7V-44503 or Leave_GN7V-44858 or Leave_GN7V-44897 or Leave_GN7V-45176 or Leave_GN7V-45179 or Leave_GN7V-45264 or Leave_GN7V-45639 or Leave_GN7V-45903 or Leave_GN7V-46533 or Leave_GN7V-46755 or Leave_GN7V-46950 or Leave_GN7V-47758 or Leave_GN7V-47877 or Leave_GN7V-48070 or Leave_GN7V-48115 or Leave_GN7V-48358 or Leave_GN7V-48919 or Leave_GN7V-49792 or Leave_GN7V-50888 or Leave_GN7V-51037 or Leave_GN7V-51192 or Leave_GN7V-53794 or Leave_GN7V-53955 or Leave_GN7V-53987 or Leave_GN7V-54811 or Leave_GN7V-55070 or Leave_GN7V-55747 or Leave_GN7V-56222 or Leave_GN7V-56713 or Leave_GN7V-57147 or Leave_GN7V-57756 or Leave_GN7V-57979 or Leave_GN7V-58575 or Leave_GN7V-58597 or Leave_GN7V-59794 or Leave_GN7V-60258 or Leave_GN7V-60543 or Leave_GN7V-60598 or Leave_GN7V-61318 or Leave_GN7V-62414 or Leave_GN7V-62938 or Leave_GN7V-62964 or Leave_GN7V-63045 or Leave_GN7V-63252 or Leave_GN7V-63476 or Leave_GN7V-63528

1000. Leave R DIAMINOPIMEPIM-RXN p
   Leave_MNXM644 ⇌ Leave_MNXM529  (compartment p)
   Genes: Leave_GN7V-56552 or Leave_GN7V-62720

1001. Leave R IPPISOM-RXN c
   Leave_MNXM83 ⇌ Leave_MNXM132  (cytosol)
   Genes: Leave_GN7V-65186 or Leave_GN7V-40787 or Leave_GN7V-52738

1002. Leave R PHENYLALANINE-AMMONIA-LYASE-RXN c
   Leave_MNXM97 → Leave_MNXM15 + Leave_MNXM438  (cytosol)
   Genes: Leave_GN7V-43974 or Leave_GN7V-44073 or Leave_GN7V-49999 or Leave_GN7V-53008 or Leave_GN7V-55390 or Leave_GN7V-61343 or Leave_GN7V-63379 or Leave_GN7V-63870

1003. Leave R PHOSPHOGLUCMUT-RXN p
   Leave_MNXM89588 ⇌ Leave_MNXM508  (compartment p)
   Genes: Leave_GN7V-50206 or Leave_GN7V-55679

1004. Leave R PHOSPHOMEVALONATE-KINASE-RXN x
   Leave_MNXM3 + Leave_MNXM567 → Leave_MNXM689 + Leave_MNXM7  (compartment x)
   Genes: Leave_GN7V-52565 or Leave_GN7V-63151

1005. Leave R DIPHOSPHOMEVALONTE-DECARBOXYLASE-RXN x
   Leave_MNXM3 + Leave_MNXM689 → Leave_MNXM13 + Leave_MNXM7 + Leave_MNXM83 + Leave_MNXM9  (compartment x)
   Genes: Leave_GN7V-40834 or Leave_GN7V-63310

1006. Leave R IPPISOM-RXN x
   Leave_MNXM83 ⇌ Leave_MNXM132  (compartment x)
   Genes: Leave_GN7V-65186 or Leave_GN7V-40787 or Leave_GN7V-52738

1007. Leave R PRAISOM-RXN p
   Leave_MNXM1489 ⇌ Leave_MNXM1455  (compartment p)
   Genes: Leave_GN7V-46890 or Leave_GN7V-47929

1008. Leave R RXN-14301 c
   Leave_MNXM61 → Leave_MNXM1454 + Leave_MNXM652  (cytosol)
   Genes: Leave_GN7V-46373 or Leave_GN7V-57871 or Leave_GN7V-42135 or Leave_GN7V-64903 or Leave_GN7V-66305

1009. Leave R RXN-15121 c
   Leave_MNXM1454 → Leave_MNXM145836  (cytosol)

1010. Leave R RXN-15125 c
   Leave_MNXM53 → Leave_MNXM2 + Leave_MNXM3414  (cytosol)
   Genes: Leave_GN7V-64301 or Leave_GN7V-57026

1011. Leave R RXN-15124 c
   Leave_MNXM3414 → Leave_MNXM9845  (cytosol)

1012. Leave R RXN0-6491 c
   Leave_MNXM176 + Leave_MNXM252 → Leave_MNXM202 + Leave_MNXM235  (cytosol)
   Genes: Leave_GN7V-51930 or Leave_GN7V-62675

1013. Leave R RXNQT-4305 c
   Leave_MNXM412 → Leave_MNXM55 + Leave_MNXM722719  (cytosol)

1014. Leave R THYMIDYLATESYN-RXN m
   Leave_MNXM183 + Leave_MNXM234 → Leave_MNXM257 + Leave_MNXM281  (mitochondrion)
   Genes: Leave_GN7V-54769 or Leave_GN7V-59039 or Leave_GN7V-62268 or Leave_GN7V-62526 or Leave_G-7081

1015. Leave R DIHYDROFOLATEREDUCT-RXN m
   Leave_MNXM1 + Leave_MNXM281 + Leave_MNXM6 → Leave_MNXM5 + Leave_MNXM79  (mitochondrion)
   Genes: Leave_G-7081 or Leave_GN7V-65138 or Leave_GN7V-66144 or Leave_GN7V-67142 or Leave_GN7V-62526 or Leave_GN7V-59039 or Leave_GN7V-54769 or Leave_GN7V-62268 or Leave_G-7081

1016. Leave R ISOCITDEH-RXN m
   Leave_MNXM162 + Leave_MNXM5 ⇌ Leave_MNXM13 + Leave_MNXM20 + Leave_MNXM6  (mitochondrion)
   Genes: Leave_GN7V-41191 or Leave_GN7V-41964 or Leave_GN7V-49349 or Leave_GN7V-50896 or Leave_GN7V-54368 or Leave_GN7V-59138

1017. Leave R 2OXOGLUTARATEDEH-RXN m
   Leave_MNXM12 + Leave_MNXM20 + Leave_MNXM8 → Leave_MNXM10 + Leave_MNXM13 + Leave_MNXM92  (mitochondrion)

1018. Leave R MALATE-DEH-RXN m
   Leave_MNXM8 + Leave_MNXM98 ⇌ Leave_MNXM10 + Leave_MNXM1 + Leave_MNXM46  (mitochondrion)
   Genes: Leave_GN7V-64411 or Leave_GN7V-63744 or Leave_GN7V-62670 or Leave_GN7V-61234 or Leave_GN7V-60222 or Leave_GN7V-58493 or Leave_GN7V-55246 or Leave_GN7V-52413 or Leave_GN7V-51674 or Leave_GN7V-43584 or Leave_GN7V-43515 or Leave_GN7V-41749 or Leave_GN7V-41749 or Leave_GN7V-43515 or Leave_GN7V-43584 or Leave_GN7V-51674 or Leave_GN7V-52413 or Leave_GN7V-55246 or Leave_GN7V-58493 or Leave_GN7V-60222 or Leave_GN7V-61234 or Leave_GN7V-62670 or Leave_GN7V-63744 or Leave_GN7V-64411

1019. Leave R NADH-DEHYDROG-A-RXN m
   Leave_MNXM10 + Leave_MNXM176 + 5 Leave_MNXM1 → Leave_MNXM202 + Leave_MNXM8 + 4 Leave_Pumped-PROTON  (mitochondrion)
   Genes: Leave_GN7V-61469 or Leave_GN7V-43324 or Leave_GN7V-51945 or Leave_GN7V-53195 or Leave_GN7V-51519 or Leave_GN7V-60364 or Leave_GN7V-64605 or Leave_GN7V-64651 or Leave_GN7V-64700 or Leave_GN7V-64736 or Leave_GN7V-64766 or Leave_GN7V-64956 or Leave_GN7V-65924 or Leave_GN7V-66134 or Leave_GN7V-66148 or Leave_GN7V-66244 or Leave_GN7V-66433 or Leave_GN7V-66604 or Leave_GN7V-66760 or Leave_GN7V-66990 or Leave_GN7V-67019 or Leave_GN7V-67251 or Leave_GN7V-41811 or Leave_GN7V-41976 or Leave_GN7V-42149 or Leave_GN7V-42166 or Leave_GN7V-42450 or Leave_GN7V-42641 or Leave_GN7V-42824 or Leave_GN7V-42862 or Leave_GN7V-43091 or Leave_GN7V-43140 or Leave_GN7V-44101 or Leave_GN7V-44337 or Leave_GN7V-44580 or Leave_GN7V-44741 or Leave_GN7V-44991 or Leave_GN7V-45258 or Leave_GN7V-45525 or Leave_GN7V-45899 or Leave_GN7V-46053 or Leave_GN7V-46084 or Leave_GN7V-46600 or Leave_GN7V-47457 or Leave_GN7V-47583 or Leave_GN7V-48293 or Leave_GN7V-48671 or Leave_GN7V-50341 or Leave_GN7V-51214 or Leave_GN7V-51373 or Leave_GN7V-52547 or Leave_GN7V-52715 or Leave_GN7V-52918 or Leave_GN7V-53909 or Leave_GN7V-53974 or Leave_GN7V-54144 or Leave_GN7V-55921 or Leave_GN7V-56269 or Leave_GN7V-56512 or Leave_GN7V-56885 or Leave_GN7V-57916 or Leave_GN7V-57946 or Leave_GN7V-58072 or Leave_GN7V-58407 or Leave_GN7V-58677 or Leave_GN7V-59238 or Leave_GN7V-59241 or Leave_GN7V-60934 or Leave_GN7V-60939 or Leave_GN7V-60949 or Leave_GN7V-61421 or Leave_GN7V-62106 or Leave_GN7V-62157 or Leave_GN7V-62370 or Leave_GN7V-62485 or Leave_GN7V-62486 or Leave_GN7V-62658 or Leave_GN7V-62792 or Leave_GN7V-63210 or Leave_GN7V-63566 or Leave_GN7V-63732 or Leave_GN7V-63803 or Leave_GN7V-64124 or Leave_GN7V-64210